AGORA2 Enterococcus faecalis DS16: Urea cycle
Organism: Enterococcus faecalis DS16
4 reactions and 2 genes.

reaction | equation | compartment | EC | gene rule | PMID
G5SADs: L-Glutamate 5-Semialdehyde Dehydratase (Spontaneous) | L-Glutamate 5-semialdehyde => 1-Pyrroline-5-carboxylate + Water + proton | cytosol | - | - | -
OCBT: ornithine carbamoyltransferase | Carbamoyl phosphate + Ornithine <=> L-citrulline + proton + hydrogenphosphate | cytosol | 2.1.3.3 | 1158677.3.141_21.peg or 1158677.3.2023_21.peg | -
ORNDC: Ornithine Decarboxylase | proton + Ornithine => Carbon dioxide + Putrescine | cytosol | 4.1.1.17 | - | -
SPMS: Spermidine Synthase | S-Adenosylmethioninamine + Putrescine => 5-Methylthioadenosine + proton + Spermidine | cytosol | 2.5.1.16 | - | -